Nocardioides sp. T5 (Dengtongchu/Genome-metabolic-model): Secondary transporters
Organism: Nocardioides sp. T5
6 reactions and 5 genes.
The model file names no subsystems; reactions are grouped by the subsystem or pathway that their identifiers have in BiGG, VMH, KEGG or MetaCyc, so a group may be only a fragment of its pathway.

1. ABG4t2
   4-aminobenzoate-glutamate [extracellular space] + H+ [extracellular space] → 4-aminobenzoate-glutamate [cytosol] + H+ [cytosol]
   Genes: XPB92436_1

2. Chorismate transport inout via proton symport
   Chorismate [extracellular space] + H+ [extracellular space] → Chorismate [cytosol] + H+ [cytosol]

3. HMR 3951
   Sodium [extracellular space] + Sulfite [extracellular space] → Sodium [cytosol] + Sulfite [cytosol]
   Genes: XPB94180_1

4. MALt3r
   H+ [extracellular space] + L-Malate [cytosol] → H+ [cytosol] + L-Malate [extracellular space]
   Genes: XPB94106_1

5. XANt3
   Uracil [extracellular space] + Xanthine [extracellular space] → Uracil [cytosol] + Xanthine [cytosol]
   Genes: XPB95232_1

6. Major Facilitator(MFS) TCDB:2.A.18.6.3
   L-Aspartate [extracellular space] + Sodium [extracellular space] → L-Aspartate [cytosol] + Sodium [cytosol]
   Genes: XPB93312_1